One subsystem of Path2Models BMID000000141025, a genome-scale metabolic model of Buchnera aphidicola subsp. Cinara cedri (strain Cc): 10 reactions and 16 genes.
The model assigns no subsystems; reactions are grouped by the KEGG pathway of their KEGG reaction, so a group may be only a fragment of its pathway. Arrows are two-way because the pipeline did not curate directions.

1. 1-(5-phospho-D-ribosyl)-ATP:diphosphate phospho-alpha-D-ribosyl-transferase, EC 2.4.2.17
   ATP + 5-phosphoribosyl diphosphate <=> diphosphate(3-) + 1-(5-phospho-D-ribosyl)-ATP  (intracellular)
   Genes: BCc_063 or MetaCyc_BU099_MONOMER
   KEGG R01071

2. Phosphoribosyl-ATP pyrophosphohydrolase, EC 3.6.1.31
   H(+) + diphosphate(3-) + 1-(5-phosphoribosyl)-5'-AMP <=> 1-(5-phospho-D-ribosyl)-ATP + H2O  (intracellular)
   Genes: BCc_070 or MetaCyc_BU106_MONOMER
   KEGG R04035

3. 5-Amino-2-oxopentanoate:2-oxoglutarate aminotransferase, EC 2.6.1.9
   3-(imidazol-4-yl)-2-oxopropyl phosphate(2-) + L-glutamate <=> L-histidinol phosphate(1-) + 2-oxoglutarate  (intracellular)
   Genes: BCc_065 or MetaCyc_BU101_MONOMER
   KEGG R03243

4. L-Histidinol-phosphate phosphohydrolase, EC 3.1.3.15
   L-histidinol(1+) + phosphate <=> L-histidinol phosphate(1-) + H2O  (intracellular)
   Genes: BCc_066 or MetaCyc_BU102_MONOMER
   KEGG R03013

5. D-erythro-1-(Imidazol-4-yl)glycerol 3-phosphate hydro-lyase, EC 4.2.1.19
   3-(imidazol-4-yl)-2-oxopropyl phosphate(2-) + H2O <=> D-erythro-1-(imidazol-4-yl)glycerol 3-phosphate(2-)  (intracellular)
   Genes: BCc_066 or MetaCyc_BU102_MONOMER
   KEGG R03457

6. R04558, EC 2.4.2.-, 4.1.3.-
   H(+) + D-erythro-1-(imidazol-4-yl)glycerol 3-phosphate(2-) + 5-amino-1-(5-phospho-D-ribosyl)imidazole-4-carboxamide(2-) + L-glutamate <=> 5-[(5-phospho-1-deoxy-D-ribulos-1-ylimino)methylamino]-1-(5-phospho-D-ribosyl)imidazole-4-carboxamide + L-glutamine zwitterion  (intracellular)
   Genes: BCc_069 or BCc_067 or MetaCyc_MONOMER_6415 or MetaCyc_BU105_MONOMER
   KEGG R04558

7. N-(5'-Phospho-D-ribosylformimino)-5-amino-1- (5''-phospho-D-ribosyl)-4-imidazolecarboxamide ketol-isomerase, EC 5.3.1.16
   1-(5-phospho-D-ribosyl)-5-[(5-phospho-D-ribosylamino)methylideneamino]imidazole-4-carboxamide(4-) <=> 5-[(5-phospho-1-deoxy-D-ribulos-1-ylimino)methylamino]-1-(5-phospho-D-ribosyl)imidazole-4-carboxamide  (intracellular)
   Genes: BCc_068 or MetaCyc_BU104_MONOMER
   KEGG R04640

8. 1-(5-phospho-D-ribosyl)-AMP 1,6-hydrolase, EC 3.5.4.19
   1-(5-phospho-D-ribosyl)-5-[(5-phospho-D-ribosylamino)methylideneamino]imidazole-4-carboxamide(4-) <=> 1-(5-phosphoribosyl)-5'-AMP + H2O  (intracellular)
   Genes: BCc_070 or MetaCyc_BU106_MONOMER
   KEGG R04037

9. L-histidinal:NAD+ oxidoreductase, EC 1.1.1.23
   H2O + L-histidinal + NAD(+) <=> 2 H(+) + NADH(2-) + L-histidine zwitterion  (intracellular)
   Genes: BCc_064 or MetaCyc_BU100_MONOMER
   KEGG R01163

10. L-Histidinol:NAD+ oxidoreductase, EC 1.1.1.23
   H(+) + NADH(2-) + L-histidinal <=> L-histidinol(1+) + NAD(+)  (intracellular)
   Genes: BCc_064 or MetaCyc_BU100_MONOMER
   KEGG R03012

Subsystem: Histidine metabolism